Cardiolipin Biosynthesis CL(13:0/i-18:0/i-18:0/25:0) (SMP0198499)

Organism: Homo sapiens
Category: Metabolic

Description:
Cardiolipin (CL) is an important component of the inner mitochondrial membrane where it constitutes about 20% of the total lipid composition. It is essential for the optimal function of numerous enzymes that are involved in mitochondrial energy metabolism (Wikipedia). Cardiolipin biosynthesis occurs mainly in the mitochondria, but there also exists an alternative synthesis route for CDP-diacylglycerol that takes place in the endoplasmic reticulum. This second route may supplement this pathway. All membrane-localized enzymes are coloured dark green in the image. First, dihydroxyacetone phosphate (or glycerone phosphate) from glycolysis is used by the cytosolic enzyme glycerol-3-phosphate dehydrogenase [NAD(+)] to synthesize sn-glycerol 3-phosphate. Second, the mitochondrial outer membrane enzyme glycerol-3-phosphate acyltransferase esterifies an acyl-group to the sn-1 position of sn-glycerol 3-phosphate to form 1-acyl-sn-glycerol 3-phosphate (lysophosphatidic acid or LPA). Third, the enzyme 1-acyl-sn-glycerol-3-phosphate acyltransferase converts LPA into phosphatidic acid (PA or 1,2-diacyl-sn-glycerol 3-phosphate) by esterifying an acyl-group to the sn-2 position of the glycerol backbone. PA is then transferred to the inner mitochondrial membrane to continue cardiolipin synthesis. Fourth, magnesium-dependent phosphatidate cytidylyltransferase catalyzes the conversion of PA into CDP-diacylglycerol. Fifth, CDP-diacylglycerol--glycerol-3-phosphate 3-phosphatidyltransferase synthesizes phosphatidylglycerophosphate (PGP). Sixth, phosphatidylglycerophosphatase and protein-tyrosine phosphatase dephosphorylates PGP to form phosphatidylglycerol (PG). Last, cardiolipin synthase catalyzes the synthesis of cardiolipin by transferring a phosphatidyl group from a second CDP-diacylglycerol to PG. It requires a divalent metal cation cofactor.

References:
PMID 16678169, PMID 21173190, PMID 22409430, PMID 18238778, PMID 24549054, PMID 7772607, PMID 14702039, PMID 17974005